One subsystem of Alcanivorax-pacificus (paromita98/RECONSTRUCTION-OF-GENOME-SCALE-METABOLIC-MODEL), a genome-scale metabolic model of Isoalcanivorax pacificus: 24 reactions and 9 genes.

reaction | equation | compartment | EC | gene rule | PMID
2,5-dioxopentanoate:NADP+ 5-oxidoreductase | H2O + NADP + 2,5-Dioxopentanoate <=> 2 H+ + 2-Oxoglutarate + NADPH | cytosol | 1.2.1.3, 1.1.1.70 | NZ_CP004387_1_122227_120842 or NZ_CP004387_1_1313440_1312046 or NZ_CP004387_1_1556292_1557737 or NZ_CP004387_1_1605592_1607118 or NZ_CP004387_1_2084304_2082997 or NZ_CP004387_1_2840648_2839215 or NZ_CP004387_1_773321_771885 | -
Acetaldehyde:NAD+ oxidoreductase | H2O + NAD + Acetaldehyde => 2 H+ + NADH + Acetate | cytosol | 1.2.1.5 | NZ_CP004387_1_122227_120842 or NZ_CP004387_1_1313440_1312046 or NZ_CP004387_1_1556280_1557737 or NZ_CP004387_1_1605592_1607118 or NZ_CP004387_1_2084304_2082997 or NZ_CP004387_1_773321_771885 | -
3-aminopropanal:NAD+ oxidoreductase | 2 H+ + NADH + beta-Alanine <=> H2O + NAD + 3-Aminopropanal | cytosol | 1.2.1.5 | NZ_CP004387_1_122227_120842 or NZ_CP004387_1_1313440_1312046 or NZ_CP004387_1_1556280_1557737 or NZ_CP004387_1_1605592_1607118 or NZ_CP004387_1_2084304_2082997 or NZ_CP004387_1_773321_771885 | -
D-Glyceraldehyde:NAD+ oxidoreductase | H2O + NAD + D-Glyceraldehyde => 2 H+ + NADH + Glycerate | cytosol | 1.2.1.3, 1.1.1.70 | NZ_CP004387_1_122227_120842 or NZ_CP004387_1_1313440_1312046 or NZ_CP004387_1_1556292_1557737 or NZ_CP004387_1_1605592_1607118 or NZ_CP004387_1_2084304_2082997 or NZ_CP004387_1_773321_771885 | -
4-Aminobutyraldehyde:NAD+ oxidoreductase | H2O + NADP + 4-Aminobutanal => 2 H+ + NADPH + GABA | cytosol | 1.2.1.3, 1.1.1.70 | NZ_CP004387_1_122227_120842 or NZ_CP004387_1_1313440_1312046 or NZ_CP004387_1_1556292_1557737 or NZ_CP004387_1_1605592_1607118 or NZ_CP004387_1_2084304_2082997 or NZ_CP004387_1_773321_771885 | -
Tryptamine:oxygen oxidoreductase(deaminating)(flavin-containing) | H2O + O2 + Tryptamine => NH3 + H2O2 + Indoleacetaldehyde | cytosol | 1.4.3.22 | - | -
Indole-3-acetaldehyde:NAD+ oxidoreductase | H2O + NAD + Indoleacetaldehyde <=> 2 H+ + NADH + Indoleacetate | cytosol | 1.2.1.3, 1.1.1.70 | NZ_CP004387_1_122227_120842 or NZ_CP004387_1_1313440_1312046 or NZ_CP004387_1_1556292_1557737 or NZ_CP004387_1_1605592_1607118 or NZ_CP004387_1_2084304_2082997 or NZ_CP004387_1_773321_771885 | -
4-aminobutanal:NAD+ 1-oxidoreductase | H2O + NAD + 4-Aminobutanal => 2 H+ + NADH + GABA | cytosol | 1.2.1.3, 1.1.1.70 | NZ_CP004387_1_122227_120842 or NZ_CP004387_1_1313440_1312046 or NZ_CP004387_1_1556292_1557737 or NZ_CP004387_1_1605592_1607118 or NZ_CP004387_1_2084304_2082997 or NZ_CP004387_1_773321_771885 | -
2-Propyn-1-al:NAD+ oxidoreductase | H2O + NAD + 2-Propyn-1-al <=> 2 H+ + NADH + Propynoate | cytosol | 1.2.1.3, 1.1.1.70 | NZ_CP004387_1_122227_120842 or NZ_CP004387_1_1313440_1312046 or NZ_CP004387_1_1556292_1557737 or NZ_CP004387_1_1605592_1607118 or NZ_CP004387_1_2084304_2082997 or NZ_CP004387_1_773321_771885 | -
D-Glucuronolactone:NAD+ oxidoreductase | 2 H2O + NAD + Glucurone => 3 H+ + NADH + D-Glucarate | cytosol | 1.2.1.3, 1.1.1.70 | NZ_CP004387_1_122227_120842 or NZ_CP004387_1_1313440_1312046 or NZ_CP004387_1_1556292_1557737 or NZ_CP004387_1_1605592_1607118 or NZ_CP004387_1_2084304_2082997 or NZ_CP004387_1_773321_771885 | -
4-Trimethylammoniobutanal:NAD+ 1-oxidoreductase | H2O + NAD + 4-Trimethylammoniobutanal <=> 2 H+ + NADH + gamma-butyrobetaine | cytosol | 1.2.1.47 | NZ_CP004387_1_122227_120842 or NZ_CP004387_1_1313383_1312028 or NZ_CP004387_1_1556292_1557737 or NZ_CP004387_1_1605592_1607118 or NZ_CP004387_1_2084304_2082997 or NZ_CP004387_1_2840648_2839215 or NZ_CP004387_1_773321_771885 | -
3,4-Dihydroxyphenylacetaldehyde:NAD+ oxidoreductase | H2O + NAD + Protocatechuatealdehyde <=> 2 H+ + NADH + Homoprotocatechuate | cytosol | 1.2.1.5 | NZ_CP004387_1_122227_120842 or NZ_CP004387_1_1313440_1312046 or NZ_CP004387_1_1556280_1557737 or NZ_CP004387_1_1605592_1607118 or NZ_CP004387_1_2084304_2082997 or NZ_CP004387_1_773321_771885 | -
(S)-Methylmalonate semialdehyde:NAD+ oxidoreductase | H2O + NAD + 3-Oxo-2-methylpropanoate <=> 2 H+ + NADH + Methylmalonate | cytosol | 1.2.1.3, 1.1.1.70 | NZ_CP004387_1_122227_120842 or NZ_CP004387_1_1313440_1312046 or NZ_CP004387_1_1556292_1557737 or NZ_CP004387_1_1605592_1607118 or NZ_CP004387_1_2084304_2082997 or NZ_CP004387_1_773321_771885 | -
Imidazole acetaldehyde:NAD+ oxidoreductase | H2O + NAD + Imidazole acetaldehyde <=> 2 H+ + NADH + 4-Imidazoleacetate | cytosol | 1.2.1.3, 1.1.1.70 | NZ_CP004387_1_122227_120842 or NZ_CP004387_1_1313440_1312046 or NZ_CP004387_1_1556292_1557737 or NZ_CP004387_1_1605592_1607118 or NZ_CP004387_1_2084304_2082997 or NZ_CP004387_1_773321_771885 | -
3alpha,7alpha-Dihydroxy-5beta-cholestan-26-al:NAD+ oxidoreductase | H2O + NAD + 3alpha,7alpha-Dihydroxy-5beta-cholestan-26-al <=> 2 H+ + NADH + 3alpha,7alpha-Dihydroxy-5beta-cholestanate | cytosol | 1.2.1.3, 1.1.1.70 | NZ_CP004387_1_122227_120842 or NZ_CP004387_1_1313440_1312046 or NZ_CP004387_1_1556292_1557737 or NZ_CP004387_1_1605592_1607118 or NZ_CP004387_1_2084304_2082997 or NZ_CP004387_1_773321_771885 | -
3,4-Dihydroxymandelaldehyde:NAD+ oxidoreductase | H2O + NAD + 3,4-Dihydroxymandelaldehyde <=> 2 H+ + NADH + Dihydroxymandelic acid | cytosol | 1.2.1.5 | NZ_CP004387_1_122227_120842 or NZ_CP004387_1_1313440_1312046 or NZ_CP004387_1_1556280_1557737 or NZ_CP004387_1_1605592_1607118 or NZ_CP004387_1_2084304_2082997 or NZ_CP004387_1_773321_771885 | -
3-Methoxy-4-hydroxyphenylglycolaldehyde:NAD+ oxidoreductase | H2O + NAD + 3-Methoxy-4-hydroxyphenylglycolaldehyde <=> 2 H+ + NADH + Vanillylmandelic acid | cytosol | 1.2.1.5 | NZ_CP004387_1_122227_120842 or NZ_CP004387_1_1313440_1312046 or NZ_CP004387_1_1556280_1557737 or NZ_CP004387_1_1605592_1607118 or NZ_CP004387_1_2084304_2082997 or NZ_CP004387_1_773321_771885 | -
5-Hydroxyindoleacetaldehyde:NAD+ oxidoreductase | H2O + NAD + 5-Hydroxyindoleacetaldehyde <=> 2 H+ + NADH + 5-Hydroxyindoleacetate | cytosol | 1.2.1.3, 1.1.1.70 | NZ_CP004387_1_122227_120842 or NZ_CP004387_1_1313440_1312046 or NZ_CP004387_1_1556292_1557737 or NZ_CP004387_1_1605592_1607118 or NZ_CP004387_1_2084304_2082997 or NZ_CP004387_1_773321_771885 | -
N4-Acetylaminobutanal:NAD+ oxidoreductase | H2O + NAD + N4-Acetylaminobutanal <=> 2 H+ + NADH + 4-Acetamidobutanoate | cytosol | 1.2.1.3, 1.1.1.70 | NZ_CP004387_1_122227_120842 or NZ_CP004387_1_1313440_1312046 or NZ_CP004387_1_1556292_1557737 or NZ_CP004387_1_1605592_1607118 or NZ_CP004387_1_2084304_2082997 or NZ_CP004387_1_773321_771885 | -
Chloroacetaldehyde:NAD+ oxidoreductase | H2O + NAD + 2-Chloroethanal <=> 2 H+ + NADH + Chloroacetic acid | cytosol | 1.2.1.3, 1.1.1.70 | NZ_CP004387_1_122227_120842 or NZ_CP004387_1_1313440_1312046 or NZ_CP004387_1_1556292_1557737 or NZ_CP004387_1_1605592_1607118 or NZ_CP004387_1_2084304_2082997 or NZ_CP004387_1_773321_771885 | -
Aldehyde:NAD+ oxidoreductase | H2O + NAD + Perillaldehyde <=> 2 H+ + NADH + Perillic acid | cytosol | 1.2.1.3, 1.1.1.70 | NZ_CP004387_1_122227_120842 or NZ_CP004387_1_1313440_1312046 or NZ_CP004387_1_1556292_1557737 or NZ_CP004387_1_1605592_1607118 or NZ_CP004387_1_2084304_2082997 or NZ_CP004387_1_773321_771885 | -
1-octanal dehydrogenase (NAD+) | H2O + NAD + octanal <=> 2 H+ + NADH + octanoate | cytosol | 1.2.1.3, 1.1.1.70 | NZ_CP004387_1_122227_120842 or NZ_CP004387_1_1313440_1312046 or NZ_CP004387_1_1556292_1557737 or NZ_CP004387_1_1605592_1607118 or NZ_CP004387_1_2084304_2082997 or NZ_CP004387_1_773321_771885 | -
fatty aldehyde dehydrogenase | H2O + NAD + 1-Octanal <=> 2 H+ + NADH + octanoate | cytosol | 1.2.1.3, 1.1.1.70 | NZ_CP004387_1_122227_120842 or NZ_CP004387_1_1313440_1312046 or NZ_CP004387_1_1556292_1557737 or NZ_CP004387_1_1605592_1607118 or NZ_CP004387_1_2084304_2082997 or NZ_CP004387_1_773321_771885 | -
3-Butyn-1-al:NAD+ oxidoreductase | H2O + NAD + 3-Butyn-1-al <=> 2 H+ + NADH + 3-Butynoate | cytosol | 1.2.1.3, 1.1.1.70 | NZ_CP004387_1_122227_120842 or NZ_CP004387_1_1313440_1312046 or NZ_CP004387_1_1556292_1557737 or NZ_CP004387_1_1605592_1607118 or NZ_CP004387_1_2084304_2082997 or NZ_CP004387_1_773321_771885 | -

Genes: NZ_CP004387_1_122227_120842, NZ_CP004387_1_1313440_1312046, NZ_CP004387_1_1556292_1557737, NZ_CP004387_1_1605592_1607118, NZ_CP004387_1_2084304_2082997, NZ_CP004387_1_2840648_2839215, NZ_CP004387_1_773321_771885, NZ_CP004387_1_1556280_1557737, NZ_CP004387_1_1313383_1312028

Subsystem: putrescine degradation III